NP_bin_25_pep (JianfengLiu1/Biohydrogen_GEMs_iMeta): Threonine and Lysine Metabolism
Organism: an organism or community that the file does not name
8 reactions and 6 genes.
The model file names no subsystems; reactions are grouped by the subsystem or pathway that their identifiers have in BiGG, VMH, KEGG or MetaCyc, so a group may be only a fragment of its pathway.

- L-Aspartate 4-semialdehyde + NADP+ + Phosphate ⇌ 4-Phospho-L-aspartate + H+ + NADPH in the cytosol. Aspartate-semialdehyde dehydrogenase (EC 1.2.1.11), encoded by NP_bin_25_GM000794.
- L-Aspartate + ATP ⇌ 4-Phospho-L-aspartate + ADP in the cytosol. Aspartate kinase (EC 2.7.2.4), encoded by NP_bin_25_GM000209.
- LL-2,6-Diaminoheptanedioate ⇌ Meso-2,6-Diaminoheptanedioate in the cytosol. Diaminopimelate epimerase (EC 5.1.1.7), encoded by NP_bin_25_GM001865.
- Meso-2,6-Diaminoheptanedioate + H+ → CO2 + L-Lysine in the cytosol. Diaminopimelate decarboxylase (EC 4.1.1.20), no gene assigned.
- L-Aspartate 4-semialdehyde + Pyruvate → 2,3-Dihydrodipicolinate + 2 H2O + H+ in the cytosol. Dihydrodipicolinate synthase, no gene assigned.
- 2,3-Dihydrodipicolinate + H+ + NADPH → NADP+ + 2,3,4,5-Tetrahydrodipicolinate in the cytosol. Dihydrodipicolinate reductase (NADPH) (EC 1.3.1.26), encoded by NP_bin_25_GM000797.
- H2O + O-Phospho-L-homoserine → Phosphate + L-Threonine in the cytosol. Threonine synthase (EC 4.2.3.1), no gene assigned.
- L-Threonine → Acetaldehyde + Glycine in the cytosol. Threonine aldolase (EC 4.1.2.48, 4.1.2.5), encoded by NP_bin_25_GM000765 or NP_bin_25_GM001897.